One subsystem of Tepidimicrobiaceae_MAG_06_testmultiplegenomes (TheMEMOLab/SalmonMicrobialGenomeAtlas_SMGA), a genome-scale metabolic model of an organism or community that the file does not name: 13 reactions and 16 genes.

1. Adenosylhomocysteinase
   S-Adenosyl-L-homocysteine + H2O <-> Adenosine + L-homocysteine  (cytosol)

2. 5-MethyltetrahydrofolateL-homocysteine S-methyltransferase
   5-Methyltetrahydrofolate + L-homocysteine <-> H+ + L-methionine + 5,6,7,8-Tetrahydrofolate  (cytosol)
   Genes: Tepidimicrobiaceae_MAG_06__testmultiplegenomes.RAST.CDS.1929 or Tepidimicrobiaceae_MAG_06__testmultiplegenomes.RAST.CDS.1930

3. Methionine Adenosyltransferase, EC 2.5.1.6
   ATP + H2O + L-methionine -> S-Adenosyl-L-methionine + phosphate + Diphosphate  (cytosol)
   Genes: Tepidimicrobiaceae_MAG_06__testmultiplegenomes.RAST.CDS.460 or Tepidimicrobiaceae_MAG_06__testmultiplegenomes.RAST.CDS.1599

4. L-methionine-S-oxide reductase, reversible
   L-Methionine Sulfoxide + Reduced thioredoxin <-> H2O + L-methionine + Oxidized thioredoxin  (cytosol)
   Genes: Tepidimicrobiaceae_MAG_06__testmultiplegenomes.RAST.CDS.1536 or Tepidimicrobiaceae_MAG_06__testmultiplegenomes.RAST.CDS.367

5. cysteine synthase (Thiosulfate)
   O-Acetyl-L-serine + Reduced thioredoxin + thiosulfate(2-) <-> Acetate + L-cysteine + H+ + Sulfite + Oxidized thioredoxin  (cytosol)
   Genes: Tepidimicrobiaceae_MAG_06__testmultiplegenomes.RAST.CDS.470

6. Cysteine Transaminase, EC 2.6.1.1, 2.6.1.3
   2-Oxoglutarate + L-cysteine <-> L-glutamate + 3-mercaptopyruvate  (cytosol)
   Genes: Tepidimicrobiaceae_MAG_06__testmultiplegenomes.RAST.CDS.1600 or Tepidimicrobiaceae_MAG_06__testmultiplegenomes.RAST.CDS.1407

7. cystathionine b-lyase, EC 4.4.1.8
   L-cystathionine + H2O -> L-homocysteine + Ammonium + Pyruvate  (cytosol)
   Genes: Tepidimicrobiaceae_MAG_06__testmultiplegenomes.RAST.CDS.1198

8. L-methionine-R-sulfoxide reductase, EC 1.8.4.14
   L-methionine-R-sulfoxide + Reduced thioredoxin -> H2O + L-methionine + Oxidized thioredoxin  (cytosol)
   Genes: Tepidimicrobiaceae_MAG_06__testmultiplegenomes.RAST.CDS.367

9. RE3009C
   Phosphoadenosine phosphosulfate + Reduced thioredoxin -> 2 H+ + adenosine 3,5-bismonophosphate(4-) + Sulfite + Oxidized thioredoxin  (cytosol)
   Genes: Tepidimicrobiaceae_MAG_06__testmultiplegenomes.RAST.CDS.1305 or Tepidimicrobiaceae_MAG_06__testmultiplegenomes.RAST.CDS.1161

10. S-ribosylhomocysteine cleavage enzyme, EC 4.4.1.21
   S-Ribosyl-L-homocysteine -> 4,5-dihydroxy-2,3-pentanedione + L-homocysteine  (cytosol)
   Genes: Tepidimicrobiaceae_MAG_06__testmultiplegenomes.RAST.CDS.1931

11. Serine acetyltransferase (EC 2.3.1.30)
   Acetyl-CoA + L-serine -> O-Acetyl-L-serine + CoA  (cytosol)
   Genes: Tepidimicrobiaceae_MAG_06__testmultiplegenomes.RAST.CDS.471

12. cysteine synthase, EC 2.5.1.47, 2.5.1.65
   O-Acetyl-L-serine + Hydrogen sulfide -> Acetate + L-cysteine + H+  (cytosol)
   Genes: Tepidimicrobiaceae_MAG_06__testmultiplegenomes.RAST.CDS.470

13. L-Serine Ammonia-Lyase Ec:4.3.1.17
   L-serine -> Ammonium + Pyruvate  (cytosol)
   Genes: Tepidimicrobiaceae_MAG_06__testmultiplegenomes.RAST.CDS.408 and Tepidimicrobiaceae_MAG_06__testmultiplegenomes.RAST.CDS.407

Subsystem: Methionine and cysteine metabolism